Biosynthesis of cofactors - Rhodobacter capsulatus (part 2 of 2)
KEGG pathway rcp01240
Organism: Rhodobacter capsulatus (Prokaryotes > Bacteria > Alphaproteobacteria > Rhodobacter)
The steps and any description are KEGG's general ones. This genome's genes are matched to them by orthology.

## Heme biosynthesis, plants and bacteria, glutamate => heme (module M00121, partly present)
6) Hydroxymethylbilane => Uroporphyrinogen III. Hydroxymethylbilane <=> Uroporphyrinogen III + H2O (R03165, EC 4.2.1.75). Catalysed by uroporphyrinogen-III synthase: hemD (RCAP_rcc03509).
7) Uroporphyrinogen III => Coproporphyrinogen III. Uroporphyrinogen III <=> Coproporphyrinogen III + 4 CO2 (R03197, EC 4.1.1.37). Catalysed by uroporphyrinogen decarboxylase: hemE (RCAP_rcc01172).
8) Coproporphyrinogen III => Protoporphyrinogen IX. Coproporphyrinogen III + 2 S-Adenosyl-L-methionine <=> Protoporphyrinogen IX + 2 CO2 + 2 L-Methionine + 2 5'-Deoxyadenosine (R06895, EC 1.3.98.3). Catalysed by oxygen-independent coproporphyrinogen III oxidase: hemN2 (RCAP_rcc02494).
9) Protoporphyrinogen IX => Protoporphyrin. Protoporphyrinogen IX + 3 Acceptor <=> Protoporphyrin + 3 Reduced acceptor (R12605, EC 1.3.99.-). Catalysed by protoporphyrinogen IX oxidase: RCAP_rcc00066.
10) Protoporphyrin => Heme. Protoporphyrin + Fe2+ <=> Heme + 2 H+ (R00310, EC 4.98.1.1). Catalysed by protoporphyrin/coproporphyrin ferrochelatase: hemH (RCAP_rcc00195).

## Riboflavin biosynthesis, plants and bacteria, GTP => riboflavin/FMN/FAD (module M00125, partly present)
1) GTP => 2,5-Diamino-6-(5-phospho-D-ribosylamino)pyrimidin-4(3H)-one. GTP + 4 H2O <=> Formate + 2,5-Diamino-6-(5-phospho-D-ribosylamino)pyrimidin-4(3H)-one + 2 Orthophosphate (R00425, EC 3.5.4.25). Catalysed by GTP cyclohydrolase II: ribA (RCAP_rcc00262); 3,4-dihydroxy 2-butanone 4-phosphate synthase / GTP cyclohydrolase II: ribAB (RCAP_rcc03075).
2) 2,5-Diamino-6-(5-phospho-D-ribosylamino)pyrimidin-4(3H)-one => 5-Amino-6-(5'-phosphoribosylamino)uracil. 2,5-Diamino-6-(5-phospho-D-ribosylamino)pyrimidin-4(3H)-one + H2O <=> 5-Amino-6-(5'-phosphoribosylamino)uracil + Ammonia (R03459, EC 3.5.4.26). Catalysed by diaminohydroxyphosphoribosylaminopyrimidine deaminase / 5-amino-6-(5-phosphoribosylamino)uracil reductase: ribD (RCAP_rcc03080).
3) 5-Amino-6-(5'-phosphoribosylamino)uracil => 5-Amino-6-(5'-phospho-D-ribitylamino)uracil. 5-Amino-6-(5'-phospho-D-ribitylamino)uracil + NADP+ <=> 5-Amino-6-(5'-phosphoribosylamino)uracil + NADPH + H+ (R03458, EC 1.1.1.193). Catalysed by diaminohydroxyphosphoribosylaminopyrimidine deaminase / 5-amino-6-(5-phosphoribosylamino)uracil reductase: ribD.
4) 5-Amino-6-(5'-phospho-D-ribitylamino)uracil => 5-Amino-6-(1-D-ribitylamino)uracil. Reaction R07280. No gene is listed for this step.
5) New starting compound: D-Ribulose 5-phosphate => L-3,4-Dihydroxybutan-2-one 4-phosphate. D-Ribulose 5-phosphate <=> L-3,4-Dihydroxybutan-2-one 4-phosphate + Formate (R07281, EC 4.1.99.12). Catalysed by 3,4-dihydroxy 2-butanone 4-phosphate synthase / GTP cyclohydrolase II: ribAB.
6) 5-Amino-6-(1-D-ribitylamino)uracil + L-3,4-Dihydroxybutan-2-one 4-phosphate => 6,7-Dimethyl-8-(D-ribityl)lumazine. 5-Amino-6-(1-D-ribitylamino)uracil + L-3,4-Dihydroxybutan-2-one 4-phosphate <=> 6,7-Dimethyl-8-(D-ribityl)lumazine + 2 H2O + Orthophosphate (R04457, EC 2.5.1.78). Catalysed by 6,7-dimethyl-8-ribityllumazine synthase: ribH (RCAP_rcc03074).
7) 6,7-Dimethyl-8-(D-ribityl)lumazine => Riboflavin. 2 6,7-Dimethyl-8-(D-ribityl)lumazine <=> Riboflavin + 5-Amino-6-(1-D-ribitylamino)uracil (R00066, EC 2.5.1.9). Catalysed by riboflavin synthase: ribE (RCAP_rcc03076).
8) Riboflavin => FMN. ATP + Riboflavin <=> ADP + FMN (R00549, EC 2.7.1.26). Catalysed by riboflavin kinase / FMN adenylyltransferase: ribF (RCAP_rcc02082).
9) FMN => FAD. ATP + FMN <=> Diphosphate + FAD (R00161, EC 2.7.7.2). Catalysed by riboflavin kinase / FMN adenylyltransferase: ribF.

## De novo pyrimidine biosynthesis, glutamine (+ PRPP) => UMP (module M00051, partly present)
1) L-Glutamine => Carbamoyl phosphate. 2 ATP + L-Glutamine + HCO3- + H2O <=> 2 ADP + Orthophosphate + L-Glutamate + Carbamoyl phosphate (R00575, EC 6.3.5.5). Catalysed by carbamoyl-phosphate synthase large subunit: carB (RCAP_rcc00531); carbamoyl-phosphate synthase small subunit: carA (RCAP_rcc01238).
2) Carbamoyl phosphate => N-Carbamoyl-L-aspartate. Carbamoyl phosphate + L-Aspartate <=> Orthophosphate + N-Carbamoyl-L-aspartate (R01397, EC 2.1.3.2). Catalysed by aspartate carbamoyltransferase catalytic subunit: pyrB (RCAP_rcc00400).
3) N-Carbamoyl-L-aspartate => (S)-Dihydroorotate. (S)-Dihydroorotate + H2O <=> N-Carbamoyl-L-aspartate (R01993, EC 3.5.2.3). Catalysed by dihydroorotase: pyrC1 (RCAP_rcc00397), pyrC2 (RCAP_rcc01577).
4) (S)-Dihydroorotate => Orotate. (S)-Dihydroorotate + Fumarate <=> Orotate + Succinate (R01867, EC 1.3.98.1). Catalysed by dihydroorotate dehydrogenase (fumarate): pyrD1 (RCAP_rcc01727). Alternatively: (S)-Dihydroorotate + Quinone <=> Orotate + Hydroquinone (R01868, EC 1.3.5.2). Catalysed by dihydroorotate dehydrogenase: pyrD2 (RCAP_rcc02619).
5) Orotate + 5-Phospho-alpha-D-ribose 1-diphosphate => Orotidine 5'-phosphate. Orotidine 5'-phosphate + Diphosphate <=> Orotate + 5-Phospho-alpha-D-ribose 1-diphosphate (R01870, EC 2.4.2.10). Catalysed by orotate phosphoribosyltransferase: pyrE (RCAP_rcc01576).
6) Orotidine 5'-phosphate => UMP. Orotidine 5'-phosphate <=> UMP + CO2 (R00965, EC 4.1.1.23). Catalysed by orotidine-5'-phosphate decarboxylase: pyrF (RCAP_rcc03404).

## Ubiquinone biosynthesis, O2-independent, prokaryotes, chorismate (+ polyprenyl-PP) => ubiquinol (module M00989, partly present)
1) Chorismate <=> 4-Hydroxybenzoate. Reaction R01302. No gene is listed for this step.
2) 4-Hydroxybenzoate + all-trans-Polyprenyl diphosphate => 4-Hydroxy-3-polyprenylbenzoate. all-trans-Polyprenyl diphosphate + 4-Hydroxybenzoate <=> 4-Hydroxy-3-polyprenylbenzoate + Diphosphate (R05000, EC 2.5.1.39). Catalysed by 4-hydroxybenzoate polyprenyltransferase: ubiA (RCAP_rcc00387).
3) 4-Hydroxy-3-polyprenylbenzoate => 2-Polyprenylphenol. 2-Polyprenylphenol + CO2 <=> 4-Hydroxy-3-polyprenylbenzoate (R04985, EC 4.1.1.98). Catalysed by 4-hydroxy-3-polyprenylbenzoate decarboxylase: ubiD (RCAP_rcc01733); flavin prenyltransferase: ubiX (RCAP_rcc01734).
4) 2-Polyprenylphenol => 2-Polyprenyl-6-hydroxyphenol. 2-Polyprenylphenol + Prephenate + Acceptor <=> 2-Polyprenyl-6-hydroxyphenol + Phenylpyruvate + CO2 + Reduced acceptor (R13439, EC 1.97.1.15). Catalysed by 2-(all-trans-polyprenyl)phenol 6-hydroxylase (prephenate) UbiU: RCAP_rcc01731; 2-(all-trans-polyprenyl)phenol 6-hydroxylase (prephenate) UbiV: RCAP_rcc01730.
5) 2-Polyprenyl-6-hydroxyphenol => 2-Polyprenyl-6-methoxyphenol. 2-Polyprenyl-6-hydroxyphenol + S-Adenosyl-L-methionine <=> 2-Polyprenyl-6-methoxyphenol + S-Adenosyl-L-homocysteine (R08769, EC 2.1.1.222). Catalysed by 2-polyprenyl-6-hydroxyphenyl methylase / 3-demethylubiquinone-9 3-methyltransferase: ubiG (RCAP_rcc00210).
6) 2-Polyprenyl-6-methoxyphenol => 2-Methoxy-6-all-trans-polyprenyl-1,4-benzoquinol. 2-Polyprenyl-6-methoxyphenol + Prephenate + Acceptor <=> 2-Methoxy-6-all-trans-polyprenyl-1,4-benzoquinol + Phenylpyruvate + CO2 + Reduced acceptor (R13440, EC 1.97.1.15). Catalysed by 2-(all-trans-polyprenyl)phenol 6-hydroxylase (prephenate) UbiU: RCAP_rcc01731; 2-(all-trans-polyprenyl)phenol 6-hydroxylase (prephenate) UbiV: RCAP_rcc01730.
7) 2-Methoxy-6-all-trans-polyprenyl-1,4-benzoquinol => 5-Methoxy-2-methyl-3-(all-trans-polyprenyl)benzene-1,4-diol. S-Adenosyl-L-methionine + 2-Methoxy-6-all-trans-polyprenyl-1,4-benzoquinol <=> S-Adenosyl-L-homocysteine + 5-Methoxy-2-methyl-3-(all-trans-polyprenyl)benzene-1,4-diol (R09737, EC 2.1.1.201). Catalysed by demethylmenaquinone methyltransferase / 2-methoxy-6-polyprenyl-1,4-benzoquinol methylase: ubiE (RCAP_rcc03531).
8) 5-Methoxy-2-methyl-3-(all-trans-polyprenyl)benzene-1,4-diol => 3-Demethylubiquinol. 5-Methoxy-2-methyl-3-(all-trans-polyprenyl)benzene-1,4-diol + Prephenate + Acceptor <=> 3-Demethylubiquinol + Phenylpyruvate + CO2 + Reduced acceptor (R13441, EC 1.97.1.15). Catalysed by 2-(all-trans-polyprenyl)phenol 6-hydroxylase (prephenate) UbiU: RCAP_rcc01731; 2-(all-trans-polyprenyl)phenol 6-hydroxylase (prephenate) UbiV: RCAP_rcc01730.
9) 3-Demethylubiquinol => Ubiquinol. S-Adenosyl-L-methionine + 3-Demethylubiquinol <=> S-Adenosyl-L-homocysteine + Ubiquinol (R12657, EC 2.1.1.64). Catalysed by 2-polyprenyl-6-hydroxyphenyl methylase / 3-demethylubiquinone-9 3-methyltransferase: ubiG.

## Pyridoxal phosphate biosynthesis, erythrose-4P => pyridoxal-P (module M00124, partly present)
1) D-Erythrose 4-phosphate <=> 4-Phospho-D-erythronate. Reaction R01825. No gene is listed for this step.
2) 4-Phospho-D-erythronate <=> 2-Oxo-3-hydroxy-4-phosphobutanoate. Reaction R04210. No gene is listed for this step.
3) 2-Oxo-3-hydroxy-4-phosphobutanoate <=> O-Phospho-4-hydroxy-L-threonine. O-Phospho-4-hydroxy-L-threonine + 2-Oxoglutarate <=> 2-Oxo-3-hydroxy-4-phosphobutanoate + L-Glutamate (R05085, EC 2.6.1.52). Catalysed by phosphoserine aminotransferase: serC (RCAP_rcc03446).
4) O-Phospho-4-hydroxy-L-threonine => 2-Amino-3-oxo-4-phosphonooxybutyrate. O-Phospho-4-hydroxy-L-threonine + NAD+ <=> 2-Amino-3-oxo-4-phosphonooxybutyrate + NADH + H+ (R05681, EC 1.1.1.262). Catalysed by 4-hydroxythreonine-4-phosphate dehydrogenase: pdxA (RCAP_rcc02690).
5) 2-Amino-3-oxo-4-phosphonooxybutyrate => 3-Amino-2-oxopropyl phosphate. 2-Amino-3-oxo-4-phosphonooxybutyrate <=> 3-Amino-2-oxopropyl phosphate + CO2 (R07406, EC 1.1.1.262). Catalysed by 4-hydroxythreonine-4-phosphate dehydrogenase: pdxA.
6) 3-Amino-2-oxopropyl phosphate => Pyridoxine phosphate. 3-Amino-2-oxopropyl phosphate + 1-Deoxy-D-xylulose 5-phosphate <=> Pyridoxine phosphate + Orthophosphate + 2 H2O (R05838, EC 2.6.99.2). Catalysed by pyridoxine 5-phosphate synthase: pdxJ (RCAP_rcc03315).
7) Pyridoxine phosphate => Pyridoxal phosphate. Pyridoxine phosphate + Oxygen <=> Hydrogen peroxide + Pyridoxal phosphate (R00278, EC 1.4.3.5). Catalysed by pyridoxamine 5'-phosphate oxidase: pdxH (RCAP_rcc02349).

## NAD biosynthesis, tryptophan => quinolinate => NAD (module M00912, partly present)
1) L-Tryptophan => L-Formylkynurenine. Reaction R00678. No gene is listed for this step.
2) L-Formylkynurenine => L-Kynurenine. L-Formylkynurenine + H2O <=> Formate + L-Kynurenine (R01959, EC 3.5.1.9). Catalysed by arylformamidase: RCAP_rcc00412.
3) L-Kynurenine => 3-Hydroxy-L-kynurenine. Reaction R01960. No gene is listed for this step.
4) 3-Hydroxy-L-kynurenine => 3-Hydroxyanthranilate. 3-Hydroxy-L-kynurenine + H2O <=> 3-Hydroxyanthranilate + L-Alanine (R02668, EC 3.7.1.3). Catalysed by kynureninase: kynU (RCAP_rcc00713).
5) 3-Hydroxyanthranilate => 2-Amino-3-carboxymuconate semialdehyde. Reaction R02665. No gene is listed for this step.
6) 2-Amino-3-carboxymuconate semialdehyde => Quinolinate. Quinolinate + H2O <=> 2-Amino-3-carboxymuconate semialdehyde (R04293). Non-enzymatic.
7) Quinolinate => Nicotinate D-ribonucleotide. Reaction R03348 (nadC), as in step 3 of module M00115.
8) Nicotinate D-ribonucleotide => Deamino-NAD+. Reaction R03005 (nadD), as in step 4 of module M00115.
9) Deamino-NAD+ => NAD+. Reaction R00189 (nadE), as in step 5 of module M00115.

## Pantothenate biosynthesis, valine/L-aspartate => pantothenate (module M00119, partly present)
1) L-Valine <=> 3-Methyl-2-oxobutanoic acid. L-Valine + 2-Oxoglutarate <=> 3-Methyl-2-oxobutanoic acid + L-Glutamate (R01214, EC 2.6.1.42). Catalysed by branched-chain amino acid aminotransferase: ilvE1 (RCAP_rcc02765), ilvE2 (RCAP_rcc03227).
2) 3-Methyl-2-oxobutanoic acid => 2-Dehydropantoate. 5,10-Methylenetetrahydrofolate + 3-Methyl-2-oxobutanoic acid + H2O <=> Tetrahydrofolate + 2-Dehydropantoate (R01226, EC 2.1.2.11). Catalysed by 3-methyl-2-oxobutanoate hydroxymethyltransferase: panB (RCAP_rcc00428).
3) 2-Dehydropantoate => (R)-Pantoate. Reaction R02472. No gene is listed for this step.
4) New starting compound: L-Aspartate => beta-Alanine. Reaction R00489. No gene is listed for this step.
5) (R)-Pantoate + beta-Alanine => Pantothenate. ATP + (R)-Pantoate + beta-Alanine <=> AMP + Diphosphate + Pantothenate (R02473, EC 6.3.2.1). Catalysed by pantoate--beta-alanine ligase: panC (RCAP_rcc00427).

## Further reactions
  (1R,6R)-6-Hydroxy-2-succinylcyclohexa-2,4-diene-1-carboxylate => 2-Succinylbenzoate. 2-Succinylbenzoate + H2O <=> (1R,6R)-6-Hydroxy-2-succinylcyclohexa-2,4-diene-1-carboxylate (R04031, EC 4.2.1.113). Catalysed by o-succinylbenzoate synthase: menC (RCAP_rcc00628).
  4-Amino-2-methyl-5-(phosphooxymethyl)pyrimidine => 4-Amino-5-hydroxymethyl-2-methylpyrimidine diphosphate. ATP + 4-Amino-2-methyl-5-(phosphooxymethyl)pyrimidine <=> ADP + 4-Amino-5-hydroxymethyl-2-methylpyrimidine diphosphate (R04509, EC 2.7.4.7). Catalysed by hydroxymethylpyrimidine/phosphomethylpyrimidine kinase: thiD (RCAP_rcc02852).
  4-Amino-5-hydroxymethyl-2-methylpyrimidine diphosphate + 2-(2-Carboxy-4-methylthiazol-5-yl)ethyl phosphate => Thiamin monophosphate. 4-Amino-5-hydroxymethyl-2-methylpyrimidine diphosphate + 2-(2-Carboxy-4-methylthiazol-5-yl)ethyl phosphate <=> Thiamin monophosphate + Diphosphate + CO2 (R10712, EC 2.5.1.3). Catalysed by thiamine-phosphate pyrophosphorylase: RCAP_rcc01605, thiE (RCAP_rcc02851).
  Demethylmenaquinol => Menaquinol. Demethylmenaquinol + S-Adenosyl-L-methionine <=> Menaquinol + S-Adenosyl-L-homocysteine (R09736, EC 2.1.1.163). Catalysed by demethylmenaquinone methyltransferase / 2-methoxy-6-polyprenyl-1,4-benzoquinol methylase: ubiE.
  2-Polyprenyl-6-methoxyphenol => 2-Methoxy-6-all-trans-polyprenyl-1,4-benzoquinol. 2-Polyprenyl-6-methoxyphenol + Oxygen <=> 2-Methoxy-6-all-trans-polyprenyl-1,4-benzoquinol + H2O (R12658, EC 1.14.13.-). Catalysed by 2-octaprenyl-6-methoxyphenol hydroxylase: RCAP_rcc01231, ubiF (RCAP_rcc03331).
  Coproporphyrin III => Fe-coproporphyrin III. Fe-coproporphyrin III + 2 H+ <=> Coproporphyrin III + Fe2+ (R11329, EC 4.99.1.9). Catalysed by protoporphyrin/coproporphyrin ferrochelatase: hemH.
  Glycine => Iminoglycine. Glycine + Oxygen <=> Iminoglycine + Hydrogen peroxide (R07463, EC 1.4.3.19). Catalysed by glycine oxidase: RCAP_rcc00383.
  Glycine => 5-Aminolevulinate. Succinyl-CoA + Glycine <=> 5-Aminolevulinate + CoA + CO2 (R00830, EC 2.3.1.37). Catalysed by 5-aminolevulinate synthase: hemA (RCAP_rcc01447).
  7,8-Dihydroneopterin => 6-(Hydroxymethyl)-7,8-dihydropterin. 7,8-Dihydroneopterin <=> Glycolaldehyde + 6-(Hydroxymethyl)-7,8-dihydropterin (R03504, EC 4.1.2.25). Catalysed by 7,8-dihydroneopterin aldolase/epimerase/oxygenase: folB (RCAP_rcc01210).
  6-(Hydroxymethyl)-7,8-dihydropterin => Dihydropteroate. 6-(Hydroxymethyl)-7,8-dihydropterin + 4-Aminobenzoate <=> Dihydropteroate + H2O (R03066, EC 2.5.1.15). Catalysed by dihydropteroate synthase: folP (RCAP_rcc01211).
  6-Hydroxymethyl-7,8-dihydropterin diphosphate => Dihydropteroate. 6-Hydroxymethyl-7,8-dihydropterin diphosphate + 4-Aminobenzoate <=> Diphosphate + Dihydropteroate (R03067, EC 2.5.1.15). Catalysed by dihydropteroate synthase: folP.
  Dihydropteroate => Dihydrofolate. ATP + Dihydropteroate + L-Glutamate <=> ADP + Orthophosphate + Dihydrofolate (R02237, EC 6.3.2.12, 6.3.2.17). Catalysed by dihydrofolate synthase / folylpolyglutamate synthase: folC (RCAP_rcc00235).
  D-Glucose 1-phosphate => UDP-glucose. UTP + D-Glucose 1-phosphate <=> Diphosphate + UDP-glucose (R00289, EC 2.7.7.9). Catalysed by UTP--glucose-1-phosphate uridylyltransferase: galU (RCAP_rcc00125).
  UDP-glucose => UDP-glucuronate. UDP-glucose + H2O + 2 NAD+ <=> UDP-glucuronate + 2 NADH + 2 H+ (R00286, EC 1.1.1.22). Catalysed by UDPglucose 6-dehydrogenase: ugd (RCAP_rcc01383).
  Thiamin monophosphate => Thiamine. Thiamin monophosphate + H2O <=> Thiamine + Orthophosphate (R02135, EC 3.1.3.1). Catalysed by alkaline phosphatase: phoA (RCAP_rcc00136).
  Thiamine => Thiamin diphosphate. ATP + Thiamine <=> AMP + Thiamin diphosphate (R00619, EC 2.7.6.2). Catalysed by thiamine pyrophosphokinase: thiN (RCAP_rcc00755).
  3-Aminopropanal => beta-Alanine. 3-Aminopropanal + NAD+ + H2O <=> beta-Alanine + NADH + H+ (R00904, EC 1.2.1.3). Catalysed by aldehyde dehydrogenase (NAD+): RCAP_rcc00282, RCAP_rcc00544, aldH1 (RCAP_rcc02015).
  8-Amino-7-(carboxyamino)nonanoate => Dethiobiotin. 8-Amino-7-(carboxyamino)nonanoate + ATP <=> Dethiobiotin + ADP + Orthophosphate (R12934, EC 6.3.3.3). Catalysed by dethiobiotin synthetase: bioD.
  7,8-Dihydroneopterin 3'-triphosphate => 7,8-Dihydroneopterin. 7,8-Dihydroneopterin 3'-triphosphate + 3 H2O <=> 7,8-Dihydroneopterin + 3 Orthophosphate (R04620, EC 3.1.3.1). Catalysed by alkaline phosphatase: phoA.
  Chorismate => 4-Amino-4-deoxychorismate. Chorismate + L-Glutamine <=> 4-Amino-4-deoxychorismate + L-Glutamate (R01716, EC 2.6.1.85). Catalysed by para-aminobenzoate synthetase component I: pabB (RCAP_rcc02644).
  4-Amino-4-deoxychorismate => 4-Aminobenzoate. 4-Amino-4-deoxychorismate <=> 4-Aminobenzoate + Pyruvate (R05553, EC 4.1.3.38). Catalysed by 4-amino-4-deoxychorismate lyase: RCAP_rcc02643.
  Phylloquinone => Phylloquinol. Phylloquinone + NADH + H+ <=> Phylloquinol + NAD+ (R03816, EC 1.6.5.2). Catalysed by NAD(P)H dehydrogenase (quinone): RCAP_rcc02554.
  Heme O => Heme A. Heme O + H2O + 2 Acceptor <=> Heme A + 2 Reduced acceptor (R07412, EC 1.17.99.9). Catalysed by heme a synthase: RCAP_rcc01608.
  GTP => 7,8-Dihydroneopterin 3'-triphosphate. GTP + H2O <=> 7,8-Dihydroneopterin 3'-triphosphate + Formate (R00424, EC 3.5.4.16). Catalysed by GTP cyclohydrolase IB: RCAP_rcc01493.
  4-Methyl-5-(2-phosphooxyethyl)thiazole + 4-Amino-5-hydroxymethyl-2-methylpyrimidine diphosphate => Thiamin monophosphate. 4-Amino-5-hydroxymethyl-2-methylpyrimidine diphosphate + 4-Methyl-5-(2-phosphooxyethyl)thiazole <=> Diphosphate + Thiamin monophosphate (R03223, EC 2.5.1.3). Catalysed by thiamine-phosphate pyrophosphorylase: RCAP_rcc01605, thiE.
  Menaquinone => Menaquinol. Menaquinone + H+ + NADH <=> Menaquinol + NAD+ (R02964, EC 1.6.5.2). Catalysed by NAD(P)H dehydrogenase (quinone): RCAP_rcc02554.
  NAD+ => NADP+. ATP + NAD+ <=> ADP + NADP+ (R00104, EC 2.7.1.23). Catalysed by NAD+ kinase: ppnk (RCAP_rcc00439).
  Tetrahydrofolate <=> THF-L-glutamate. ATP + Tetrahydrofolate + L-Glutamate <=> ADP + Orthophosphate + THF-L-glutamate (R00942, EC 6.3.2.17). Catalysed by dihydrofolate synthase / folylpolyglutamate synthase: folC.
  UDP-glucuronate <=> UDP-D-galacturonate (R01385, EC 5.1.3.6). Catalysed by UDP-glucuronate 4-epimerase: lspL1 (RCAP_rcc01083), lspL2 (RCAP_rcc01952).
  4-Amino-5-hydroxymethyl-2-methylpyrimidine => 4-Amino-2-methyl-5-(phosphooxymethyl)pyrimidine. ATP + 4-Amino-5-hydroxymethyl-2-methylpyrimidine <=> ADP + 4-Amino-2-methyl-5-(phosphooxymethyl)pyrimidine (R03471, EC 2.7.1.49). Catalysed by hydroxymethylpyrimidine/phosphomethylpyrimidine kinase: thiD.
  5-(2-Hydroxyethyl)-4-methylthiazole => 4-Methyl-5-(2-phosphooxyethyl)thiazole. ATP + 5-(2-Hydroxyethyl)-4-methylthiazole <=> ADP + 4-Methyl-5-(2-phosphooxyethyl)thiazole (R04448, EC 2.7.1.50). Catalysed by hydroxyethylthiazole kinase: thiM (RCAP_rcc02850).
  Enzyme N6-(dihydrolipoyl)lysine <=> Enzyme N6-(lipoyl)lysine. Enzyme N6-(dihydrolipoyl)lysine + NAD+ <=> Enzyme N6-(lipoyl)lysine + NADH + H+ (R07618, EC 1.8.1.4). Catalysed by dihydrolipoyl dehydrogenase: lpdA1 (RCAP_rcc00726), lpdA2 (RCAP_rcc01556).
  L-Methionine => S-Adenosyl-L-methionine. Orthophosphate + Diphosphate + S-Adenosyl-L-methionine <=> ATP + L-Methionine + H2O (R00177, EC 2.5.1.6). Catalysed by S-adenosylmethionine synthetase: metK (RCAP_rcc01120).
  Nicotinamide => Nicotinate. Nicotinamide + H2O <=> Nicotinate + Ammonia (R01268, EC 3.5.1.19). Catalysed by nicotinamidase/pyrazinamidase: pncA (RCAP_rcc03468).
  Nicotinate => Nicotinate D-ribonucleotide. Nicotinate D-ribonucleotide + Diphosphate + ADP + Orthophosphate <=> Nicotinate + 5-Phospho-alpha-D-ribose 1-diphosphate + ATP + H2O + H+ (R01724, EC 6.3.4.21). Catalysed by nicotinate phosphoribosyltransferase: pncB (RCAP_rcc03469).
  Cob(I)alamin => Cobamide coenzyme. ATP + Cob(I)alamin <=> Triphosphate + Cobamide coenzyme (R01492, EC 2.5.1.17). Catalysed by cob(I)alamin adenosyltransferase: cobO.
  L-Cysteine => [Enzyme]-S-sulfanylcysteine. [Enzyme]-cysteine + L-Cysteine <=> [Enzyme]-S-sulfanylcysteine + L-Alanine (R07460, EC 2.8.1.7). Catalysed by cysteine desulfurase: iscS (RCAP_rcc01882), nifS (RCAP_rcc03270).
  Reduced FMN => Dimethylbenzimidazole. Reduced FMN + Oxygen <=> Dimethylbenzimidazole + D-Erythrose 4-phosphate + H2O (R09083, EC 1.13.11.79). Catalysed by 5,6-dimethylbenzimidazole synthase: bluB (RCAP_rcc02052).
  THF-polyglutamate <=> THF-polyglutamate. ATP + THF-polyglutamate(n) + L-Glutamate <=> ADP + Orthophosphate + THF-polyglutamate(n+1) (R04241, EC 6.3.2.17). Catalysed by dihydrofolate synthase / folylpolyglutamate synthase: folC.

## Other genes on the map
  folK (RCAP_rcc03319): 2-amino-4-hydroxy-6-hydroxymethyldihydropteridine pyrophosphokinase [K00950; EC 2.7.6.3]
  RCAP_rcc01732: conserved hypothetical protein [K24843]

## Modules complete in this genome
  Adenine ribonucleotide biosynthesis, IMP => ADP,ATP (M00049)
  Pyrimidine ribonucleotide biosynthesis, UMP => UDP/UTP,CDP/CTP (M00052)
  C1-unit interconversion, prokaryotes (M00140)
  NAD biosynthesis, aspartate => quinolinate => NAD (M00115)
  Glutathione biosynthesis, glutamate => glutathione (M00118)
  Coenzyme A biosynthesis, pantothenate => CoA (M00120)
  Cobalamin biosynthesis, cobyrinate a,c-diamide => cobalamin (M00122)
  Biotin biosynthesis, pimeloyl-ACP/CoA => biotin (M00123)
  Pimeloyl-ACP biosynthesis, BioC-BioH pathway, malonyl-ACP => pimeloyl-ACP (M00572)
  Lipoic acid biosynthesis, plants and bacteria, octanoyl-ACP => dihydrolipoyl-E2/H (M00881)
  Molybdenum cofactor biosynthesis, GTP => molybdenum cofactor (M00880)
